One subsystem of Lactobacillus paracasei subsp. paracasei Lpp122 (Tjmoutinho/Lactobacillus), a genome-scale metabolic model of Lacticaseibacillus paracasei subsp. paracasei Lpp122: 7 reactions and 9 genes.
The model file names no subsystems; reactions are grouped by the subsystem or pathway that their identifiers have in BiGG, VMH, KEGG or MetaCyc, so a group may be only a fragment of its pathway.

1. Shikimate:NADP+ 3-oxidoreductase, EC 1.1.1.25, 1.1.1.282
   NADP + Shikimate <-> NADPH + H+ + 3-Dehydroshikimate  (cytosol)
   Genes: 1256218_._3_._peg_._1734 or 1256218_._3_._peg_._1736

2. L-arogenate:2-oxoglutarate aminotransferase, EC 2.6.1.57, 2.6.1.78
   Oxaloacetate + Pretyrosine <-> L-Aspartate + Prephenate  (cytosol)
   Genes: 1256218_._3_._peg_._2365 or 1256218_._3_._peg_._2705

3. N-(5-Phospho-D-ribosyl)anthranilate:pyrophosphate phosphoribosyl-transferase, EC 2.4.2.18
   Anthranilate + PRPP -> PPi + H+ + N-5-phosphoribosyl-anthranilate  (cytosol)
   Genes: 1256218_._3_._peg_._2866

4. N-(5-Phospho-beta-D-ribosyl)anthranilate ketol-isomerase, EC 5.3.1.24
   N-5-phosphoribosyl-anthranilate <-> 1-(2-carboxyphenylamino)-1-deoxyribulose 5-phosphate  (cytosol)
   Genes: 1256218_._3_._peg_._2610

5. 1-(2-Carboxyphenylamino)-1-deoxy-D-ribulose-5-phosphate carboxy-lyase(cyclizing), EC 4.1.1.48
   H+ + 1-(2-carboxyphenylamino)-1-deoxyribulose 5-phosphate -> H2O + CO2 + Indoleglycerol phosphate  (cytosol)
   Genes: 1256218_._3_._peg_._2609

6. (1S,2R)-1-C-(indol-3-yl)glycerol 3-phosphate D-glyceraldehyde-3-phosphate-lyase, EC 4.1.2.8, 4.2.1.20
   Indoleglycerol phosphate <-> Glyceraldehyde3-phosphate + indol  (cytosol)
   Genes: 1256218_._3_._peg_._2611 and 1256218_._3_._peg_._2612

7. L-serine hydro-lyase (adding indole; L-tryptophan-forming), EC 4.2.1.122, 4.2.1.20
   L-Serine + indol -> H2O + L-Tryptophan  (cytosol)
   Genes: 1256218_._3_._peg_._2611 and 1256218_._3_._peg_._2612

Genes: 1256218_._3_._peg_._2611, 1256218_._3_._peg_._2612, 1256218_._3_._peg_._1734, 1256218_._3_._peg_._1736, 1256218_._3_._peg_._2365, 1256218_._3_._peg_._2705, 1256218_._3_._peg_._2610, 1256218_._3_._peg_._2866, 1256218_._3_._peg_._2609

Subsystem: Phenylalanine, tyrosine and tryptophan biosynthesis